One subsystem of filtered-Reactions.tbl (DriesClose/Validation-PaRMMoSaHN), a genome-scale metabolic model of an organism or community that the file does not name: 22 reactions and 2 genes.

- CoA + 3-Oxoadipyl-CoA -> Acetyl-CoA + Succinyl-CoA in the cytosol. Succinyl-CoA:acetyl-CoA C-acyltransferase (EC 2.3.1.9, 2.3.1.16), encoded by MAHDIM_08525 or MAHDIM_10125.
- Acetyl-CoA + Propionyl-CoA <-> CoA + 2-Methylacetoacetyl-CoA in the cytosol. acetyl-CoA:propanoyl-CoA 2-C-acetyltransferase (EC 2.3.1.9, 2.3.1.16), encoded by MAHDIM_08525 or MAHDIM_10125.
- Acetyl-CoA + Butyryl-CoA <-> CoA + 3-Oxohexanoyl-CoA in the cytosol. butanoyl-CoA:acetyl-CoA C-butanoyltransferase (EC 2.3.1.9, 2.3.1.16), encoded by MAHDIM_08525 or MAHDIM_10125.
- Acetyl-CoA + Octanoyl-CoA <-> CoA + 3-Oxodecanoyl-CoA in the cytosol. Octanoyl-CoA:acetyl-CoA C-acyltransferase (EC 2.3.1.9, 2.3.1.16), encoded by MAHDIM_08525 or MAHDIM_10125.
- Acetyl-CoA + Myristoyl-CoA <-> CoA + 3-Oxopalmitoyl-CoA in the cytosol. myristoyl-CoA:acetylCoA C-myristoyltransferase (EC 2.3.1.9, 2.3.1.16), encoded by MAHDIM_08525 or MAHDIM_10125.
- Acetyl-CoA + Decanoyl-CoA <-> CoA + 3-Oxododecanoyl-CoA in the cytosol. Decanoyl-CoA:acetyl-CoA C-acyltransferase (EC 2.3.1.9, 2.3.1.16), encoded by MAHDIM_08525 or MAHDIM_10125.
- Acetyl-CoA + Hexanoyl-CoA <-> CoA + 3-Oxooctanoyl-CoA in the cytosol. Hexanoyl-CoA:acetyl-CoA C-acyltransferase (EC 2.3.1.9, 2.3.1.16), encoded by MAHDIM_08525 or MAHDIM_10125.
- CoA + Benzoyl acetyl-CoA <-> H+ + Acetyl-CoA + Benzoyl-CoA in the cytosol. rxn03796 (EC 2.3.1.9, 2.3.1.16), encoded by MAHDIM_08525 or MAHDIM_10125.
- Acetyl-CoA + Acyl-CoA <-> CoA + 3-Oxoacyl-CoA in the cytosol. Acyl-CoA:acetyl-CoA C-acyltransferase (EC 2.3.1.9, 2.3.1.16), encoded by MAHDIM_08525 or MAHDIM_10125.
- Acetyl-CoA + Lauroyl-CoA <-> CoA + 3-Oxotetradecanoyl-CoA in the cytosol. Lauroyl-CoA:acetyl-CoA C-acyltransferase (EC 2.3.1.9, 2.3.1.16), encoded by MAHDIM_08525 or MAHDIM_10125.
- Acetyl-CoA + OPC6-CoA <-> CoA + 3-Oxo-OPC8-CoA in the cytosol. rxn07681 (EC 2.3.1.9, 2.3.1.16), encoded by MAHDIM_08525 or MAHDIM_10125.
- Acetyl-CoA + OPC4-CoA <-> CoA + 3-Oxo-OPC6-CoA in the cytosol. rxn07685 (EC 2.3.1.9, 2.3.1.16), encoded by MAHDIM_08525 or MAHDIM_10125.
- Acetyl-CoA + (+)-7-Isojasmonic acid CoA <-> CoA + 3-Oxo-OPC4-CoA in the cytosol. rxn07689 (EC 2.3.1.9, 2.3.1.16), encoded by MAHDIM_08525 or MAHDIM_10125.
- Acetyl-CoA + (4Z,7Z,10Z,13Z,16Z,19Z)-Docosahexaenoyl-CoA <-> CoA + (6Z,9Z,12Z,15Z,18Z,21Z)-3-Oxotetracosahexa-6,9,12,15,18,21-enoyl-CoA in the cytosol. rxn07727 (EC 2.3.1.9, 2.3.1.16), encoded by MAHDIM_08525 or MAHDIM_10125.
- Acetyl-CoA + (4Z,7Z,10Z,13Z,16Z)-Docosapentaenoyl-CoA <-> CoA + (6Z,9Z,12Z,15Z,18Z)-3-Oxotetracosapenta-6,9,12,15,18-enoyl-CoA in the cytosol. rxn07743 (EC 2.3.1.9, 2.3.1.16), encoded by MAHDIM_08525 or MAHDIM_10125.
- CoA + 7-Methyl-3-oxo-6-octenoyl-CoA <-> Acetyl-CoA + 5-Methylhex-4-enoyl-CoA in the cytosol. 7-methyl-3-oxo-6-octenoyl-CoA:acetyl-CoA C-acyltransferase (EC 2.3.1.9, 2.3.1.16), encoded by MAHDIM_08525 or MAHDIM_10125.
- CoA + 5-Methyl-3-oxo-4-hexenoyl-CoA <-> H+ + Acetyl-CoA + Dimethylacryloyl-CoA in the cytosol. 3-methylcrotonyl-CoA:acetyl-CoA C-acyltransferase (EC 2.3.1.9, 2.3.1.16), encoded by MAHDIM_08525 or MAHDIM_10125.
- CoA + 3-Oxostearoyl-CoA -> H+ + Acetyl-CoA + Palmitoyl-CoA in the cytosol. 3-ketoacyl-CoA thiolase (EC 2.3.1.9, 2.3.1.16), encoded by MAHDIM_08525 or MAHDIM_10125.
- Propionyl-CoA + Choloyl-CoA <-> CoA + 3alpha,7alpha,12alpha-Trihydroxy-5beta-24-oxocholestanoyl-CoA in the cytosol. 3alpha,7alpha,12alpha-trihydroxy-5beta-cholanoyl-CoA:propanoyl-CoA C-acyltransferase (EC 2.3.1.176, 2.3.1.154), encoded by MAHDIM_08525 or MAHDIM_10125.
- CoA + 3alpha,7alpha-Dihydroxy-5beta-24-oxocholestanoyl-CoA -> Propionyl-CoA + Chenodeoxyglycocholoyl-CoA in the cytosol. acetyl-CoA C-acyltransferase, putative / 3-ketoacyl-CoA thiolase, putative (EC 2.3.1.9, 2.3.1.16), encoded by MAHDIM_08525 or MAHDIM_10125.
- Propionyl-CoA + 4,8,12-Trimethyltridecanoyl-CoA <-> CoA + 3-Oxopristanoyl-CoA in the cytosol. 4,8,12-Trimethyltridecanoyl-CoA:propanoyl-CoA C2-4,8,12-trimethyltridecanoyltransferase (EC 2.3.1.176, 2.3.1.154), encoded by MAHDIM_08525 or MAHDIM_10125.
- Propionyl-CoA + Chenodeoxycholoyl-CoA <-> CoA + 3alpha,7alpha-Dihydroxy-5beta-24-oxocholestanoyl-CoA in the cytosol. Propanoyl-CoA:acetyl-CoA C-acyltransferase (EC 2.3.1.176, 2.3.1.154), encoded by MAHDIM_08525 or MAHDIM_10125.

Genes: MAHDIM_08525, MAHDIM_10125

Subsystem: cholesterol degradation to androstenedione I (cholesterol oxidase)